One subsystem of AGORA2 Bacillus pumilus TUAT1, a genome-scale metabolic model of Bacillus pumilus TUAT1, version 2.01: 4 reactions and 9 genes.

- 3 H2O + Hydrogen sulfide + 3 NADP+ <-> 5 H+ + 3 NADPH + Sulfite in the cytosol. sulfite reductase (NADPH2) (EC 1.8.2.2), encoded by Bacillus_pumilus_TUAT1__.RAST.CDS.1841 and Bacillus_pumilus_TUAT1__.RAST.CDS.1840.
- Reduced FMN + O2 + Taurine -> Aminoacetaldehyde + FMN + H2O + H+ + Sulfite in the cytosol. FMN-dependent monooxygenase taurine, encoded by Bacillus_pumilus_TUAT1__.RAST.CDS.881.
- H2O + Phosphoadenosine phosphosulfate + Reduced thioredoxin -> AMP + 2 H+ + phosphate + Sulfite + Oxidized thioredoxin in the cytosol. AMP,sulfite:thioredoxin-disulfide oxidoreductase(adenosine-5-phosphosulfate-forming) (EC 1.8.4.10), encoded by Bacillus_pumilus_TUAT1__.RAST.CDS.1519 and Bacillus_pumilus_TUAT1__.RAST.CDS.1519.
- H+ + NADPH + Oxidized thioredoxin <-> NADP+ + Reduced thioredoxin in the cytosol. Thioredoxin reductase (EC 1.8.1.9), encoded by Bacillus_pumilus_TUAT1__.RAST.CDS.810 or Bacillus_pumilus_TUAT1__.RAST.CDS.3028 or Bacillus_pumilus_TUAT1__.RAST.CDS.689 or Bacillus_pumilus_TUAT1__.RAST.CDS.2102 or Bacillus_pumilus_TUAT1__.RAST.CDS.3267.

Subsystem: Sulfur metabolism